One subsystem of Lactobacillus manihotivorans DSM 13343 = JCM 12514 (Tjmoutinho/Lactobacillus), a genome-scale metabolic model of Lacticaseibacillus manihotivorans DSM 13343 = JCM 12514: 4 reactions and 7 genes.
The model file names no subsystems; reactions are grouped by the subsystem or pathway that their identifiers have in BiGG, VMH, KEGG or MetaCyc, so a group may be only a fragment of its pathway.

reaction | equation | compartment | EC | gene rule | PMID
Sedoheptulose 1,7-bisphosphate D-glyceraldehyde-3-phosphate-lyase | Sedoheptulose 1,7-bisphosphate <=> Glycerone-phosphate + D-Erythrose4-phosphate | cytosol | 4.1.2.-, 4.1.2.13 | 1423769_._3_._peg_._3507 | -
D-Fructose 6-phosphate:D-glyceraldehyde-3-phosphate glycolaldehyde transferase | D-fructose-6-phosphate + Glyceraldehyde3-phosphate <=> D-Xylulose5-phosphate + D-Erythrose4-phosphate | cytosol | 2.2.1.1 | (1423769_._3_._peg_._891 or 1423769_._3_._peg_._892) or 1423769_._3_._peg_._3790 or 1423769_._3_._peg_._3789 | -
Sedoheptulose 1,7-bisphosphate 1-phosphohydrolase | H2O + Sedoheptulose 1,7-bisphosphate => Phosphate + Sedoheptulose7-phosphate | cytosol | 3.1.3.11, 3.1.3.37 | 1423769_._3_._peg_._2784 | -
D-fructose-6-phosphate D-erythrose-4-phosphate-lyase (adding phosphate; acetyl-phosphate-forming) | Phosphate + D-fructose-6-phosphate => H2O + Acetylphosphate + D-Erythrose4-phosphate | cytosol | 4.1.2.22 | 1423769_._3_._peg_._4421 | -

Genes: 1423769_._3_._peg_._3507, 1423769_._3_._peg_._2784, 1423769_._3_._peg_._4421, 1423769_._3_._peg_._891, 1423769_._3_._peg_._892, 1423769_._3_._peg_._3790, 1423769_._3_._peg_._3789

Subsystem: Carbon fixation in photosynthetic organisms